Transport reactions in Homo sapiens (part 13 of 15)
Subsystem of ecModel_batch (SysBioChalmers/EnzymeConstrained_humanModels), a genome-scale metabolic model of Homo sapiens. It holds 3231 reactions and 354 genes.

reaction | equation | compartment | EC | gene rule | PMID
XOLEST182_HSte_REV: Transport of 1-Gamma-Linolenoyl-Cholesterol, Cholesterol-Ester (18:2, Delta 9, 12) (reversible) | 1-Linoleoyl-Cholesterol, Cholesterol-Ester (18:2, Delta 9, 12) [cytosol] => 1-Linoleoyl-Cholesterol, Cholesterol-Ester (18:2, Delta 9, 12) [extracellular] | several | - | - | -
XOLEST181_HSte: Transport of 1-Vaccenoyl-Cholesterol, Cholesterol-Ester (18:1, Delta 11) | 1-Vaccenoyl-Cholesterol, Cholesterol-Ester (18:1, Delta 11) [extracellular] => 1-Vaccenoyl-Cholesterol, Cholesterol-Ester (18:1, Delta 11) [cytosol] | several | - | - | -
XOLEST181tl: Intracellular Transport of 1-Vaccenoyl-Cholesterol, Cholesterol-Ester (18:1, Delta 11) | 1-Vaccenoyl-Cholesterol, Cholesterol-Ester (18:1, Delta 11) [cytosol] => 1-Vaccenoyl-Cholesterol, Cholesterol-Ester (18:1, Delta 11) [lysosome] | several | - | - | -
XOLEST181tl_REV: Intracellular Transport of 1-Vaccenoyl-Cholesterol, Cholesterol-Ester (18:1, Delta 11) (reversible) | 1-Vaccenoyl-Cholesterol, Cholesterol-Ester (18:1, Delta 11) [lysosome] => 1-Vaccenoyl-Cholesterol, Cholesterol-Ester (18:1, Delta 11) [cytosol] | several | - | - | -
XOLEST181_HSte_REV: Transport of 1-Vaccenoyl-Cholesterol, Cholesterol-Ester (18:1, Delta 11) (reversible) | 1-Vaccenoyl-Cholesterol, Cholesterol-Ester (18:1, Delta 11) [cytosol] => 1-Vaccenoyl-Cholesterol, Cholesterol-Ester (18:1, Delta 11) [extracellular] | several | - | - | -
XOLEST205_HSte: Transport of 1-Timnodnoyl-Cholesterol, Cholesterol-Ester (20:5, Delta 5, 8, 11, 14, 17) | 1-Timnodnoyl-Cholesterol, Cholesterol-Ester (20:5, Delta 5,8,11,14,17) [extracellular] => 1-Timnodnoyl-Cholesterol, Cholesterol-Ester (20:5, Delta 5,8,11,14,17) [cytosol] | several | - | - | -
XOLEST205tl: Intracellular Transport of 1-Timnodnoyl-Cholesterol, Cholesterol-Ester (20:5, Delta 5, 8, 11, 14, 17) | 1-Timnodnoyl-Cholesterol, Cholesterol-Ester (20:5, Delta 5,8,11,14,17) [cytosol] => 1-Timnodnoyl-Cholesterol, Cholesterol-Ester (20:5, Delta 5,8,11,14,17) [lysosome] | several | - | - | -
XOLEST205tl_REV: Intracellular Transport of 1-Timnodnoyl-Cholesterol, Cholesterol-Ester (20:5, Delta 5, 8, 11, 14, 17) (reversible) | 1-Timnodnoyl-Cholesterol, Cholesterol-Ester (20:5, Delta 5,8,11,14,17) [lysosome] => 1-Timnodnoyl-Cholesterol, Cholesterol-Ester (20:5, Delta 5,8,11,14,17) [cytosol] | several | - | - | -
XOLEST205_HSte_REV: Transport of 1-Timnodnoyl-Cholesterol, Cholesterol-Ester (20:5, Delta 5, 8, 11, 14, 17) (reversible) | 1-Timnodnoyl-Cholesterol, Cholesterol-Ester (20:5, Delta 5,8,11,14,17) [cytosol] => 1-Timnodnoyl-Cholesterol, Cholesterol-Ester (20:5, Delta 5,8,11,14,17) [extracellular] | several | - | - | -
XOLEST204_HSte: Transport of Cholesteryl Arachidonate, Cholesterol-Ester (20:4, Delta 5, 8, 11, 14) | Cholesteryl Arachidonate, Cholesterol-Ester (20:4, Delta 5,8,11,14) [extracellular] => Cholesteryl Arachidonate, Cholesterol-Ester (20:4, Delta 5,8,11,14) [cytosol] | several | - | - | -
XOLEST204tl: Intracellular Transport of Cholesteryl Arachidonate, Cholesterol-Ester (20:4, Delta 5, 8, 11, 14) | Cholesteryl Arachidonate, Cholesterol-Ester (20:4, Delta 5,8,11,14) [cytosol] => Cholesteryl Arachidonate, Cholesterol-Ester (20:4, Delta 5,8,11,14) [lysosome] | several | - | - | -
XOLEST204tl_REV: Intracellular Transport of Cholesteryl Arachidonate, Cholesterol-Ester (20:4, Delta 5, 8, 11, 14) (reversible) | Cholesteryl Arachidonate, Cholesterol-Ester (20:4, Delta 5,8,11,14) [lysosome] => Cholesteryl Arachidonate, Cholesterol-Ester (20:4, Delta 5,8,11,14) [cytosol] | several | - | - | -
XOLEST204_HSte_REV: Transport of Cholesteryl Arachidonate, Cholesterol-Ester (20:4, Delta 5, 8, 11, 14) (reversible) | Cholesteryl Arachidonate, Cholesterol-Ester (20:4, Delta 5,8,11,14) [cytosol] => Cholesteryl Arachidonate, Cholesterol-Ester (20:4, Delta 5,8,11,14) [extracellular] | several | - | - | -
XOLEST226_HSte: Transport of Cholesteryl Docosahexanoate, Cholesterol-Ester (22:6, Delta 4, 7, 10, 13, 16, 19) | Cholesteryl Docosahexanoate, Cholesterol-Ester (22:6, Delta 4,7,10,13,16,19) [extracellular] => Cholesteryl Docosahexanoate, Cholesterol-Ester (22:6, Delta 4,7,10,13,16,19) [cytosol] | several | - | - | -
XOLEST226tl: Intracellular Transport of Cholesteryl Docosahexanoate, Cholesterol-Ester (22:6, Delta 4, 7, 10, 13, 16, 19) | Cholesteryl Docosahexanoate, Cholesterol-Ester (22:6, Delta 4,7,10,13,16,19) [cytosol] => Cholesteryl Docosahexanoate, Cholesterol-Ester (22:6, Delta 4,7,10,13,16,19) [lysosome] | several | - | - | -
XOLEST226tl_REV: Intracellular Transport of Cholesteryl Docosahexanoate, Cholesterol-Ester (22:6, Delta 4, 7, 10, 13, 16, 19) (reversible) | Cholesteryl Docosahexanoate, Cholesterol-Ester (22:6, Delta 4,7,10,13,16,19) [lysosome] => Cholesteryl Docosahexanoate, Cholesterol-Ester (22:6, Delta 4,7,10,13,16,19) [cytosol] | several | - | - | -
XOLEST226_HSte_REV: Transport of Cholesteryl Docosahexanoate, Cholesterol-Ester (22:6, Delta 4, 7, 10, 13, 16, 19) (reversible) | Cholesteryl Docosahexanoate, Cholesterol-Ester (22:6, Delta 4,7,10,13,16,19) [cytosol] => Cholesteryl Docosahexanoate, Cholesterol-Ester (22:6, Delta 4,7,10,13,16,19) [extracellular] | several | - | - | -
DXTRNt: Transport of Phosphorylase-Limit Dextrin | glycogenin G4G4 [cytosol] => glycogenin G4G4 [extracellular] | several | - | - | -
DXTRNt_REV: Transport of Phosphorylase-Limit Dextrin (reversible) | glycogenin G4G4 [extracellular] => glycogenin G4G4 [cytosol] | several | - | - | -
THCHOLSTOICATP: Transport of 3Alpha, 7Alpha, 12Alpha-Trihydroxy-5Beta-Cholestanoate, Active Transport | 3alpha,7alpha,12alpha-trihydroxy-5beta-cholestanate [cytosol] + ATP [cytosol] + H2O [cytosol] => ADP [cytosol] + H+ [cytosol] + Pi [cytosol] + 3alpha,7alpha,12alpha-trihydroxy-5beta-cholestanate [extracellular] | several | - | ABCC3 | -
PHPYRte: Transport of Phenylpyruvate via Proton Symport | H+ [extracellular] + phenylpyruvate [extracellular] => H+ [cytosol] + phenylpyruvate [cytosol] | several | - | SLC16A7 or SLC16A3 | -
PHPYRte_REV: Transport of Phenylpyruvate via Proton Symport (reversible) | H+ [cytosol] + phenylpyruvate [cytosol] => H+ [extracellular] + phenylpyruvate [extracellular] | several | - | SLC16A7 or SLC16A3 | -
PHPYRtm_REV: Transport of Phenylpyruvate via Proton Symport, Mitochondrial (reversible) | H+ [cytosol] + phenylpyruvate [cytosol] => H+ [mitochondria] + phenylpyruvate [mitochondria] | several | - | MPC1 and MPC2 | -
PHPYRtm: Transport of Phenylpyruvate via Proton Symport, Mitochondrial | H+ [mitochondria] + phenylpyruvate [mitochondria] => H+ [cytosol] + phenylpyruvate [cytosol] | several | - | MPC1 and MPC2 | -
PCHOL2LINL_HSt1e: Transport of 2-Linoleoylglycerophosphocholine, Vescicular | 2-Linoleoylglycerophosphocholine [extracellular] => 2-Linoleoylglycerophosphocholine [cytosol] | several | - | - | -
arm_PCHOL2LINL_HSABCt: Transport of 2-Linoleoylglycerophosphocholine (arm) | ATP + H2O + 2-Linoleoylglycerophosphocholine => pmet_PCHOL2LINL_HSABCt | cytosol | - | ATP8B1 or ATP8B2 or ABCA1 or ATP10A | -
PCHOL2LINL_HSABCtNo1: Transport of 2-Linoleoylglycerophosphocholine (No1) | 2.1786e-06 prot_O43520 [extracellular] + pmet_PCHOL2LINL_HSABCt [cytosol] => ADP [cytosol] + H+ [cytosol] + Pi [cytosol] + 2-Linoleoylglycerophosphocholine [extracellular] | several | - | ATP8B1 | -
PCHOL2LINL_HSABCtNo2: Transport of 2-Linoleoylglycerophosphocholine (No2) | 2.1786e-06 prot_P98198 [extracellular] + pmet_PCHOL2LINL_HSABCt [cytosol] => ADP [cytosol] + H+ [cytosol] + Pi [cytosol] + 2-Linoleoylglycerophosphocholine [extracellular] | several | - | ATP8B2 | -
PCHOL2LINL_HSABCtNo3: Transport of 2-Linoleoylglycerophosphocholine (No3) | 2.1786e-06 prot_O95477 [extracellular] + pmet_PCHOL2LINL_HSABCt [cytosol] => ADP [cytosol] + H+ [cytosol] + Pi [cytosol] + 2-Linoleoylglycerophosphocholine [extracellular] | several | - | ABCA1 | -
PCHOL2LINL_HSABCtNo4: Transport of 2-Linoleoylglycerophosphocholine (No4) | 2.1786e-06 prot_O60312 [extracellular] + pmet_PCHOL2LINL_HSABCt [cytosol] => ADP [cytosol] + H+ [cytosol] + Pi [cytosol] + 2-Linoleoylglycerophosphocholine [extracellular] | several | - | ATP10A | -
PCHOL2OLE_HSt1e: Transport of 2-Oleoylglycerophosphocholine, Vescicular | 2-Oleoylglycerophosphocholine [extracellular] => 2-Oleoylglycerophosphocholine [cytosol] | several | - | - | -
arm_PCHOL2OLE_HSABCt: Transport of 2-Oleoylglycerophosphocholine (arm) | ATP + H2O + 2-Oleoylglycerophosphocholine => pmet_PCHOL2OLE_HSABCt | cytosol | - | ATP8B1 or ATP8B2 or ABCA1 or ATP10A | -
PCHOL2OLE_HSABCtNo1: Transport of 2-Oleoylglycerophosphocholine (No1) | 2.1786e-06 prot_O43520 [extracellular] + pmet_PCHOL2OLE_HSABCt [cytosol] => ADP [cytosol] + H+ [cytosol] + Pi [cytosol] + 2-Oleoylglycerophosphocholine [extracellular] | several | - | ATP8B1 | -
PCHOL2OLE_HSABCtNo2: Transport of 2-Oleoylglycerophosphocholine (No2) | 2.1786e-06 prot_P98198 [extracellular] + pmet_PCHOL2OLE_HSABCt [cytosol] => ADP [cytosol] + H+ [cytosol] + Pi [cytosol] + 2-Oleoylglycerophosphocholine [extracellular] | several | - | ATP8B2 | -
PCHOL2OLE_HSABCtNo3: Transport of 2-Oleoylglycerophosphocholine (No3) | 2.1786e-06 prot_O95477 [extracellular] + pmet_PCHOL2OLE_HSABCt [cytosol] => ADP [cytosol] + H+ [cytosol] + Pi [cytosol] + 2-Oleoylglycerophosphocholine [extracellular] | several | - | ABCA1 | -
PCHOL2OLE_HSABCtNo4: Transport of 2-Oleoylglycerophosphocholine (No4) | 2.1786e-06 prot_O60312 [extracellular] + pmet_PCHOL2OLE_HSABCt [cytosol] => ADP [cytosol] + H+ [cytosol] + Pi [cytosol] + 2-Oleoylglycerophosphocholine [extracellular] | several | - | ATP10A | -
PCHOL2STE_HSt1e: Transport of 2-Stearoylglycerophosphocholine, Vescicular | 2-Stearoylglycerophosphocholine [extracellular] => 2-Stearoylglycerophosphocholine [cytosol] | several | - | - | -
arm_PCHOL2STE_HSABCt: Transport of 2-Stearoylglycerophosphocholine (arm) | ATP + H2O + 2-Stearoylglycerophosphocholine => pmet_PCHOL2STE_HSABCt | cytosol | - | ATP8B1 or ATP8B2 or ABCA1 or ATP10A | -
PCHOL2STE_HSABCtNo1: Transport of 2-Stearoylglycerophosphocholine (No1) | 2.1786e-06 prot_O43520 [extracellular] + pmet_PCHOL2STE_HSABCt [cytosol] => ADP [cytosol] + H+ [cytosol] + Pi [cytosol] + 2-Stearoylglycerophosphocholine [extracellular] | several | - | ATP8B1 | -
PCHOL2STE_HSABCtNo2: Transport of 2-Stearoylglycerophosphocholine (No2) | 2.1786e-06 prot_P98198 [extracellular] + pmet_PCHOL2STE_HSABCt [cytosol] => ADP [cytosol] + H+ [cytosol] + Pi [cytosol] + 2-Stearoylglycerophosphocholine [extracellular] | several | - | ATP8B2 | -
PCHOL2STE_HSABCtNo3: Transport of 2-Stearoylglycerophosphocholine (No3) | 2.1786e-06 prot_O95477 [extracellular] + pmet_PCHOL2STE_HSABCt [cytosol] => ADP [cytosol] + H+ [cytosol] + Pi [cytosol] + 2-Stearoylglycerophosphocholine [extracellular] | several | - | ABCA1 | -
PCHOL2STE_HSABCtNo4: Transport of 2-Stearoylglycerophosphocholine (No4) | 2.1786e-06 prot_O60312 [extracellular] + pmet_PCHOL2STE_HSABCt [cytosol] => ADP [cytosol] + H+ [cytosol] + Pi [cytosol] + 2-Stearoylglycerophosphocholine [extracellular] | several | - | ATP10A | -
PCHOLAR_HSt1e: Transport of 1-Arachidonoyl-Glycero-3-Phosphocholine, Vescicular | 1-Arachidonoyl-Glycero-3-Phosphocholine [extracellular] => 1-Arachidonoyl-Glycero-3-Phosphocholine [cytosol] | several | - | - | -
arm_PCHOLAR_HSABCt: Transport of 1-Arachidonoyl-Glycero-3-Phosphocholine (arm) | ATP + H2O + 1-Arachidonoyl-Glycero-3-Phosphocholine => pmet_PCHOLAR_HSABCt | cytosol | - | ATP8B1 or ATP8B2 or ABCA1 or ATP10A | -
PCHOLAR_HSABCtNo1: Transport of 1-Arachidonoyl-Glycero-3-Phosphocholine (No1) | 2.1786e-06 prot_O43520 [extracellular] + pmet_PCHOLAR_HSABCt [cytosol] => ADP [cytosol] + H+ [cytosol] + Pi [cytosol] + 1-Arachidonoyl-Glycero-3-Phosphocholine [extracellular] | several | - | ATP8B1 | -
PCHOLAR_HSABCtNo2: Transport of 1-Arachidonoyl-Glycero-3-Phosphocholine (No2) | 2.1786e-06 prot_P98198 [extracellular] + pmet_PCHOLAR_HSABCt [cytosol] => ADP [cytosol] + H+ [cytosol] + Pi [cytosol] + 1-Arachidonoyl-Glycero-3-Phosphocholine [extracellular] | several | - | ATP8B2 | -
PCHOLAR_HSABCtNo3: Transport of 1-Arachidonoyl-Glycero-3-Phosphocholine (No3) | 2.1786e-06 prot_O95477 [extracellular] + pmet_PCHOLAR_HSABCt [cytosol] => ADP [cytosol] + H+ [cytosol] + Pi [cytosol] + 1-Arachidonoyl-Glycero-3-Phosphocholine [extracellular] | several | - | ABCA1 | -
PCHOLAR_HSABCtNo4: Transport of 1-Arachidonoyl-Glycero-3-Phosphocholine (No4) | 2.1786e-06 prot_O60312 [extracellular] + pmet_PCHOLAR_HSABCt [cytosol] => ADP [cytosol] + H+ [cytosol] + Pi [cytosol] + 1-Arachidonoyl-Glycero-3-Phosphocholine [extracellular] | several | - | ATP10A | -
PCHOLDOC_HSt1e: Transport of 1-Docosahexaenoylglycerophosphocholine, Vescicular | 1-Docosahexaenoylglycerophosphocholine [extracellular] => 1-Docosahexaenoylglycerophosphocholine [cytosol] | several | - | - | -
arm_PCHOLDOC_HSABCt: Transport of 1-Docosahexaenoylglycerophosphocholine (arm) | ATP + H2O + 1-Docosahexaenoylglycerophosphocholine => pmet_PCHOLDOC_HSABCt | cytosol | - | ATP8B1 or ATP8B2 or ABCA1 or ATP10A | -
PCHOLDOC_HSABCtNo1: Transport of 1-Docosahexaenoylglycerophosphocholine (No1) | 2.1786e-06 prot_O43520 [extracellular] + pmet_PCHOLDOC_HSABCt [cytosol] => ADP [cytosol] + H+ [cytosol] + Pi [cytosol] + 1-Docosahexaenoylglycerophosphocholine [extracellular] | several | - | ATP8B1 | -
PCHOLDOC_HSABCtNo2: Transport of 1-Docosahexaenoylglycerophosphocholine (No2) | 2.1786e-06 prot_P98198 [extracellular] + pmet_PCHOLDOC_HSABCt [cytosol] => ADP [cytosol] + H+ [cytosol] + Pi [cytosol] + 1-Docosahexaenoylglycerophosphocholine [extracellular] | several | - | ATP8B2 | -
PCHOLDOC_HSABCtNo3: Transport of 1-Docosahexaenoylglycerophosphocholine (No3) | 2.1786e-06 prot_O95477 [extracellular] + pmet_PCHOLDOC_HSABCt [cytosol] => ADP [cytosol] + H+ [cytosol] + Pi [cytosol] + 1-Docosahexaenoylglycerophosphocholine [extracellular] | several | - | ABCA1 | -
PCHOLDOC_HSABCtNo4: Transport of 1-Docosahexaenoylglycerophosphocholine (No4) | 2.1786e-06 prot_O60312 [extracellular] + pmet_PCHOLDOC_HSABCt [cytosol] => ADP [cytosol] + H+ [cytosol] + Pi [cytosol] + 1-Docosahexaenoylglycerophosphocholine [extracellular] | several | - | ATP10A | -
PCHOLEIC_HSt1e: Transport of 1-Eicosadienoylglycerophosphocholine (Delta 11, 14), Vescicular | 1-Eicosadienoylglycerophosphocholine (Delta 11,14) [extracellular] => 1-Eicosadienoylglycerophosphocholine (Delta 11,14) [cytosol] | several | - | - | -
arm_PCHOLEIC_HSABCt: Transport of 1-Eicosadienoylglycerophosphocholine (Delta 11, 14) (arm) | ATP + H2O + 1-Eicosadienoylglycerophosphocholine (Delta 11,14) => pmet_PCHOLEIC_HSABCt | cytosol | - | ATP8B1 or ATP8B2 or ABCA1 or ATP10A | -
PCHOLEIC_HSABCtNo1: Transport of 1-Eicosadienoylglycerophosphocholine (Delta 11, 14) (No1) | 2.1786e-06 prot_O43520 [extracellular] + pmet_PCHOLEIC_HSABCt [cytosol] => ADP [cytosol] + H+ [cytosol] + Pi [cytosol] + 1-Eicosadienoylglycerophosphocholine (Delta 11,14) [extracellular] | several | - | ATP8B1 | -
PCHOLEIC_HSABCtNo2: Transport of 1-Eicosadienoylglycerophosphocholine (Delta 11, 14) (No2) | 2.1786e-06 prot_P98198 [extracellular] + pmet_PCHOLEIC_HSABCt [cytosol] => ADP [cytosol] + H+ [cytosol] + Pi [cytosol] + 1-Eicosadienoylglycerophosphocholine (Delta 11,14) [extracellular] | several | - | ATP8B2 | -
PCHOLEIC_HSABCtNo3: Transport of 1-Eicosadienoylglycerophosphocholine (Delta 11, 14) (No3) | 2.1786e-06 prot_O95477 [extracellular] + pmet_PCHOLEIC_HSABCt [cytosol] => ADP [cytosol] + H+ [cytosol] + Pi [cytosol] + 1-Eicosadienoylglycerophosphocholine (Delta 11,14) [extracellular] | several | - | ABCA1 | -
PCHOLEIC_HSABCtNo4: Transport of 1-Eicosadienoylglycerophosphocholine (Delta 11, 14) (No4) | 2.1786e-06 prot_O60312 [extracellular] + pmet_PCHOLEIC_HSABCt [cytosol] => ADP [cytosol] + H+ [cytosol] + Pi [cytosol] + 1-Eicosadienoylglycerophosphocholine (Delta 11,14) [extracellular] | several | - | ATP10A | -
PCHOLET_HSt1e: Transport of 1-Eicosatrienoylglycerophosphocholine (Delta 11, 14, 17), Vescicular | 1-Eicosatrienoylglycerophosphocholine (Delta 11, 14, 17) [extracellular] => 1-Eicosatrienoylglycerophosphocholine (Delta 11, 14, 17) [cytosol] | several | - | - | -
arm_PCHOLET_HSABCt: Transport of 1-Eicosatrienoylglycerophosphocholine (Delta 11, 14, 17) (arm) | ATP + H2O + 1-Eicosatrienoylglycerophosphocholine (Delta 11, 14, 17) => pmet_PCHOLET_HSABCt | cytosol | - | ATP8B1 or ATP8B2 or ABCA1 or ATP10A | -
PCHOLET_HSABCtNo1: Transport of 1-Eicosatrienoylglycerophosphocholine (Delta 11, 14, 17) (No1) | 2.1786e-06 prot_O43520 [extracellular] + pmet_PCHOLET_HSABCt [cytosol] => ADP [cytosol] + H+ [cytosol] + Pi [cytosol] + 1-Eicosatrienoylglycerophosphocholine (Delta 11, 14, 17) [extracellular] | several | - | ATP8B1 | -
PCHOLET_HSABCtNo2: Transport of 1-Eicosatrienoylglycerophosphocholine (Delta 11, 14, 17) (No2) | 2.1786e-06 prot_P98198 [extracellular] + pmet_PCHOLET_HSABCt [cytosol] => ADP [cytosol] + H+ [cytosol] + Pi [cytosol] + 1-Eicosatrienoylglycerophosphocholine (Delta 11, 14, 17) [extracellular] | several | - | ATP8B2 | -
PCHOLET_HSABCtNo3: Transport of 1-Eicosatrienoylglycerophosphocholine (Delta 11, 14, 17) (No3) | 2.1786e-06 prot_O95477 [extracellular] + pmet_PCHOLET_HSABCt [cytosol] => ADP [cytosol] + H+ [cytosol] + Pi [cytosol] + 1-Eicosatrienoylglycerophosphocholine (Delta 11, 14, 17) [extracellular] | several | - | ABCA1 | -
PCHOLET_HSABCtNo4: Transport of 1-Eicosatrienoylglycerophosphocholine (Delta 11, 14, 17) (No4) | 2.1786e-06 prot_O60312 [extracellular] + pmet_PCHOLET_HSABCt [cytosol] => ADP [cytosol] + H+ [cytosol] + Pi [cytosol] + 1-Eicosatrienoylglycerophosphocholine (Delta 11, 14, 17) [extracellular] | several | - | ATP10A | -
PCHOLHEP_HSt1e: Transport of 1-Heptadecanoylglycerophosphocholine, Vescicular | 1-Heptadecanoylglycerophosphocholine [extracellular] => 1-Heptadecanoylglycerophosphocholine [cytosol] | several | - | - | -
arm_PCHOLHEP_HSABCt: Transport of 1-Heptadecanoylglycerophosphocholine (arm) | ATP + H2O + 1-Heptadecanoylglycerophosphocholine => pmet_PCHOLHEP_HSABCt | cytosol | - | ATP8B1 or ATP8B2 or ABCA1 or ATP10A | -
PCHOLHEP_HSABCtNo1: Transport of 1-Heptadecanoylglycerophosphocholine (No1) | 2.1786e-06 prot_O43520 [extracellular] + pmet_PCHOLHEP_HSABCt [cytosol] => ADP [cytosol] + H+ [cytosol] + Pi [cytosol] + 1-Heptadecanoylglycerophosphocholine [extracellular] | several | - | ATP8B1 | -
PCHOLHEP_HSABCtNo2: Transport of 1-Heptadecanoylglycerophosphocholine (No2) | 2.1786e-06 prot_P98198 [extracellular] + pmet_PCHOLHEP_HSABCt [cytosol] => ADP [cytosol] + H+ [cytosol] + Pi [cytosol] + 1-Heptadecanoylglycerophosphocholine [extracellular] | several | - | ATP8B2 | -
PCHOLHEP_HSABCtNo3: Transport of 1-Heptadecanoylglycerophosphocholine (No3) | 2.1786e-06 prot_O95477 [extracellular] + pmet_PCHOLHEP_HSABCt [cytosol] => ADP [cytosol] + H+ [cytosol] + Pi [cytosol] + 1-Heptadecanoylglycerophosphocholine [extracellular] | several | - | ABCA1 | -
PCHOLHEP_HSABCtNo4: Transport of 1-Heptadecanoylglycerophosphocholine (No4) | 2.1786e-06 prot_O60312 [extracellular] + pmet_PCHOLHEP_HSABCt [cytosol] => ADP [cytosol] + H+ [cytosol] + Pi [cytosol] + 1-Heptadecanoylglycerophosphocholine [extracellular] | several | - | ATP10A | -
PCHOLLINL_HSt1e: Transport of 1-Linoleoylglycerophosphocholine (Delta 9, 12), Vescicular | 1-Linoleoylglycerophosphocholine (Delta 9,12) [extracellular] => 1-Linoleoylglycerophosphocholine (Delta 9,12) [cytosol] | several | 3.6.3.44, 3.6.3.1 | - | -
arm_PCHOLLINL_HSABCt: Transport of 1-Linoleoylglycerophosphocholine (Delta 9, 12) (arm) | ATP + H2O + 1-Linoleoylglycerophosphocholine (Delta 9,12) => pmet_PCHOLLINL_HSABCt | cytosol | - | ATP8B1 or ATP8B2 or ABCA1 or ATP10A | -
PCHOLLINL_HSABCtNo1: Transport of 1-Linoleoylglycerophosphocholine (Delta 9, 12) (No1) | 2.1786e-06 prot_O43520 [extracellular] + pmet_PCHOLLINL_HSABCt [cytosol] => ADP [cytosol] + H+ [cytosol] + Pi [cytosol] + 1-Linoleoylglycerophosphocholine (Delta 9,12) [extracellular] | several | - | ATP8B1 | -
PCHOLLINL_HSABCtNo2: Transport of 1-Linoleoylglycerophosphocholine (Delta 9, 12) (No2) | 2.1786e-06 prot_P98198 [extracellular] + pmet_PCHOLLINL_HSABCt [cytosol] => ADP [cytosol] + H+ [cytosol] + Pi [cytosol] + 1-Linoleoylglycerophosphocholine (Delta 9,12) [extracellular] | several | - | ATP8B2 | -
PCHOLLINL_HSABCtNo3: Transport of 1-Linoleoylglycerophosphocholine (Delta 9, 12) (No3) | 2.1786e-06 prot_O95477 [extracellular] + pmet_PCHOLLINL_HSABCt [cytosol] => ADP [cytosol] + H+ [cytosol] + Pi [cytosol] + 1-Linoleoylglycerophosphocholine (Delta 9,12) [extracellular] | several | - | ABCA1 | -
PCHOLLINL_HSABCtNo4: Transport of 1-Linoleoylglycerophosphocholine (Delta 9, 12) (No4) | 2.1786e-06 prot_O60312 [extracellular] + pmet_PCHOLLINL_HSABCt [cytosol] => ADP [cytosol] + H+ [cytosol] + Pi [cytosol] + 1-Linoleoylglycerophosphocholine (Delta 9,12) [extracellular] | several | - | ATP10A | -
PCHOLMYR_Hst1e: Transport of 1-Myristoylglycerophosphocholine, Vescicular | 1-Myristoylglycerophosphocholine [extracellular] => 1-Myristoylglycerophosphocholine [cytosol] | several | - | - | -
arm_PCHOLMYR_HsABCt: Transport of 1-Myristoylglycerophosphocholine (arm) | ATP + H2O + 1-Myristoylglycerophosphocholine => pmet_PCHOLMYR_HsABCt | cytosol | - | ATP8B1 or ATP8B2 or ABCA1 or ATP10A | -
PCHOLMYR_HsABCtNo1: Transport of 1-Myristoylglycerophosphocholine (No1) | 2.1786e-06 prot_O43520 [extracellular] + pmet_PCHOLMYR_HsABCt [cytosol] => ADP [cytosol] + H+ [cytosol] + Pi [cytosol] + 1-Myristoylglycerophosphocholine [extracellular] | several | - | ATP8B1 | -
PCHOLMYR_HsABCtNo2: Transport of 1-Myristoylglycerophosphocholine (No2) | 2.1786e-06 prot_P98198 [extracellular] + pmet_PCHOLMYR_HsABCt [cytosol] => ADP [cytosol] + H+ [cytosol] + Pi [cytosol] + 1-Myristoylglycerophosphocholine [extracellular] | several | - | ATP8B2 | -
PCHOLMYR_HsABCtNo3: Transport of 1-Myristoylglycerophosphocholine (No3) | 2.1786e-06 prot_O95477 [extracellular] + pmet_PCHOLMYR_HsABCt [cytosol] => ADP [cytosol] + H+ [cytosol] + Pi [cytosol] + 1-Myristoylglycerophosphocholine [extracellular] | several | - | ABCA1 | -
PCHOLMYR_HsABCtNo4: Transport of 1-Myristoylglycerophosphocholine (No4) | 2.1786e-06 prot_O60312 [extracellular] + pmet_PCHOLMYR_HsABCt [cytosol] => ADP [cytosol] + H+ [cytosol] + Pi [cytosol] + 1-Myristoylglycerophosphocholine [extracellular] | several | - | ATP10A | -
PCHOLN15_HSt1e: Transport of 1-Pentadecanoylglycerophosphocholine, Sn1-Lpc (15:0), Vescicular | 1-Pentadecanoylglycerophosphocholine, Sn1-Lpc (15:0) [extracellular] => 1-Pentadecanoylglycerophosphocholine, Sn1-Lpc (15:0) [cytosol] | several | - | - | -
arm_PCHOLN15_HSABCt: Transport of 1-Pentadecanoylglycerophosphocholine, Sn1-Lpc (15:0) (arm) | ATP + H2O + 1-Pentadecanoylglycerophosphocholine, Sn1-Lpc (15:0) => pmet_PCHOLN15_HSABCt | cytosol | - | ATP8B1 or ATP8B2 or ABCA1 or ATP10A | -
PCHOLN15_HSABCtNo1: Transport of 1-Pentadecanoylglycerophosphocholine, Sn1-Lpc (15:0) (No1) | 2.1786e-06 prot_O43520 [extracellular] + pmet_PCHOLN15_HSABCt [cytosol] => ADP [cytosol] + H+ [cytosol] + Pi [cytosol] + 1-Pentadecanoylglycerophosphocholine, Sn1-Lpc (15:0) [extracellular] | several | - | ATP8B1 | -
PCHOLN15_HSABCtNo2: Transport of 1-Pentadecanoylglycerophosphocholine, Sn1-Lpc (15:0) (No2) | 2.1786e-06 prot_P98198 [extracellular] + pmet_PCHOLN15_HSABCt [cytosol] => ADP [cytosol] + H+ [cytosol] + Pi [cytosol] + 1-Pentadecanoylglycerophosphocholine, Sn1-Lpc (15:0) [extracellular] | several | - | ATP8B2 | -
PCHOLN15_HSABCtNo3: Transport of 1-Pentadecanoylglycerophosphocholine, Sn1-Lpc (15:0) (No3) | 2.1786e-06 prot_O95477 [extracellular] + pmet_PCHOLN15_HSABCt [cytosol] => ADP [cytosol] + H+ [cytosol] + Pi [cytosol] + 1-Pentadecanoylglycerophosphocholine, Sn1-Lpc (15:0) [extracellular] | several | - | ABCA1 | -
PCHOLN15_HSABCtNo4: Transport of 1-Pentadecanoylglycerophosphocholine, Sn1-Lpc (15:0) (No4) | 2.1786e-06 prot_O60312 [extracellular] + pmet_PCHOLN15_HSABCt [cytosol] => ADP [cytosol] + H+ [cytosol] + Pi [cytosol] + 1-Pentadecanoylglycerophosphocholine, Sn1-Lpc (15:0) [extracellular] | several | - | ATP10A | -
PCHOLN183_HSt1e: Transport of 1-Octadeca-Trienoylglycerophosphocholine, Sn1-Lpc (18:3, Delta 9, 12, 15), Vescicular | 1-Octadeca-Trienoylglycerophosphocholine, Sn1-Lpc (18:3, Delta 9, 12, 15) [extracellular] => 1-Octadeca-Trienoylglycerophosphocholine, Sn1-Lpc (18:3, Delta 9, 12, 15) [cytosol] | several | - | - | -
arm_PCHOLN183_HSABCt: Transport of 1-Octadeca-Trienoylglycerophosphocholine, Sn1-Lpc (18:3, Delta 9, 12, 15) (arm) | ATP + H2O + 1-Octadeca-Trienoylglycerophosphocholine, Sn1-Lpc (18:3, Delta 9, 12, 15) => pmet_PCHOLN183_HSABCt | cytosol | - | ATP8B1 or ATP8B2 or ABCA1 or ATP10A | -
PCHOLN183_HSABCtNo1: Transport of 1-Octadeca-Trienoylglycerophosphocholine, Sn1-Lpc (18:3, Delta 9, 12, 15) (No1) | 2.1786e-06 prot_O43520 [extracellular] + pmet_PCHOLN183_HSABCt [cytosol] => ADP [cytosol] + H+ [cytosol] + Pi [cytosol] + 1-Octadeca-Trienoylglycerophosphocholine, Sn1-Lpc (18:3, Delta 9, 12, 15) [extracellular] | several | - | ATP8B1 | -
PCHOLN183_HSABCtNo2: Transport of 1-Octadeca-Trienoylglycerophosphocholine, Sn1-Lpc (18:3, Delta 9, 12, 15) (No2) | 2.1786e-06 prot_P98198 [extracellular] + pmet_PCHOLN183_HSABCt [cytosol] => ADP [cytosol] + H+ [cytosol] + Pi [cytosol] + 1-Octadeca-Trienoylglycerophosphocholine, Sn1-Lpc (18:3, Delta 9, 12, 15) [extracellular] | several | - | ATP8B2 | -
PCHOLN183_HSABCtNo3: Transport of 1-Octadeca-Trienoylglycerophosphocholine, Sn1-Lpc (18:3, Delta 9, 12, 15) (No3) | 2.1786e-06 prot_O95477 [extracellular] + pmet_PCHOLN183_HSABCt [cytosol] => ADP [cytosol] + H+ [cytosol] + Pi [cytosol] + 1-Octadeca-Trienoylglycerophosphocholine, Sn1-Lpc (18:3, Delta 9, 12, 15) [extracellular] | several | - | ABCA1 | -
PCHOLN183_HSABCtNo4: Transport of 1-Octadeca-Trienoylglycerophosphocholine, Sn1-Lpc (18:3, Delta 9, 12, 15) (No4) | 2.1786e-06 prot_O60312 [extracellular] + pmet_PCHOLN183_HSABCt [cytosol] => ADP [cytosol] + H+ [cytosol] + Pi [cytosol] + 1-Octadeca-Trienoylglycerophosphocholine, Sn1-Lpc (18:3, Delta 9, 12, 15) [extracellular] | several | - | ATP10A | -
PCHOLN1836_HSt1e: Transport of 1-Octadeca-Trienoylglycerophosphocholine, Sn1-Lpc (18:3, Delta 6, 9, 12), Vescicular | 1-Octadeca-Trienoylglycerophosphocholine, Sn1-Lpc (18:3, Delta 6, 9, 12) [extracellular] => 1-Octadeca-Trienoylglycerophosphocholine, Sn1-Lpc (18:3, Delta 6, 9, 12) [cytosol] | several | - | - | -
arm_PCHOLN1836_HSABCt: Transport of 1-Octadeca-Trienoylglycerophosphocholine, Sn1-Lpc (18:3, Delta 6, 9, 12) (arm) | ATP + H2O + 1-Octadeca-Trienoylglycerophosphocholine, Sn1-Lpc (18:3, Delta 6, 9, 12) => pmet_PCHOLN1836_HSABCt | cytosol | - | ATP8B1 or ATP8B2 or ABCA1 or ATP10A | -
PCHOLN1836_HSABCtNo1: Transport of 1-Octadeca-Trienoylglycerophosphocholine, Sn1-Lpc (18:3, Delta 6, 9, 12) (No1) | 2.1786e-06 prot_O43520 [extracellular] + pmet_PCHOLN1836_HSABCt [cytosol] => ADP [cytosol] + H+ [cytosol] + Pi [cytosol] + 1-Octadeca-Trienoylglycerophosphocholine, Sn1-Lpc (18:3, Delta 6, 9, 12) [extracellular] | several | - | ATP8B1 | -
PCHOLN1836_HSABCtNo2: Transport of 1-Octadeca-Trienoylglycerophosphocholine, Sn1-Lpc (18:3, Delta 6, 9, 12) (No2) | 2.1786e-06 prot_P98198 [extracellular] + pmet_PCHOLN1836_HSABCt [cytosol] => ADP [cytosol] + H+ [cytosol] + Pi [cytosol] + 1-Octadeca-Trienoylglycerophosphocholine, Sn1-Lpc (18:3, Delta 6, 9, 12) [extracellular] | several | - | ATP8B2 | -
PCHOLN1836_HSABCtNo3: Transport of 1-Octadeca-Trienoylglycerophosphocholine, Sn1-Lpc (18:3, Delta 6, 9, 12) (No3) | 2.1786e-06 prot_O95477 [extracellular] + pmet_PCHOLN1836_HSABCt [cytosol] => ADP [cytosol] + H+ [cytosol] + Pi [cytosol] + 1-Octadeca-Trienoylglycerophosphocholine, Sn1-Lpc (18:3, Delta 6, 9, 12) [extracellular] | several | - | ABCA1 | -
PCHOLN1836_HSABCtNo4: Transport of 1-Octadeca-Trienoylglycerophosphocholine, Sn1-Lpc (18:3, Delta 6, 9, 12) (No4) | 2.1786e-06 prot_O60312 [extracellular] + pmet_PCHOLN1836_HSABCt [cytosol] => ADP [cytosol] + H+ [cytosol] + Pi [cytosol] + 1-Octadeca-Trienoylglycerophosphocholine, Sn1-Lpc (18:3, Delta 6, 9, 12) [extracellular] | several | - | ATP10A | -
PCHOLN19_HSt1e: Transport of 1-NoNADecanoylglycerophosphocholine, Sn1-Lpc (19:0), Vescicular | 1-Nonadecanoylglycerophosphocholine, Sn1-Lpc (19:0) [extracellular] => 1-Nonadecanoylglycerophosphocholine, Sn1-Lpc (19:0) [cytosol] | several | 3.6.3.44, 3.6.3.1 | - | -
arm_PCHOLN19_HSABCt: Transport of 1-NoNADecanoylglycerophosphocholine, Sn1-Lpc (19:0) (arm) | ATP + H2O + 1-Nonadecanoylglycerophosphocholine, Sn1-Lpc (19:0) => pmet_PCHOLN19_HSABCt | cytosol | - | ATP8B1 or ATP8B2 or ABCA1 or ATP10A | -
PCHOLN19_HSABCtNo1: Transport of 1-NoNADecanoylglycerophosphocholine, Sn1-Lpc (19:0) (No1) | 2.1786e-06 prot_O43520 [extracellular] + pmet_PCHOLN19_HSABCt [cytosol] => ADP [cytosol] + H+ [cytosol] + Pi [cytosol] + 1-Nonadecanoylglycerophosphocholine, Sn1-Lpc (19:0) [extracellular] | several | - | ATP8B1 | -
PCHOLN19_HSABCtNo2: Transport of 1-NoNADecanoylglycerophosphocholine, Sn1-Lpc (19:0) (No2) | 2.1786e-06 prot_P98198 [extracellular] + pmet_PCHOLN19_HSABCt [cytosol] => ADP [cytosol] + H+ [cytosol] + Pi [cytosol] + 1-Nonadecanoylglycerophosphocholine, Sn1-Lpc (19:0) [extracellular] | several | - | ATP8B2 | -
PCHOLN19_HSABCtNo3: Transport of 1-NoNADecanoylglycerophosphocholine, Sn1-Lpc (19:0) (No3) | 2.1786e-06 prot_O95477 [extracellular] + pmet_PCHOLN19_HSABCt [cytosol] => ADP [cytosol] + H+ [cytosol] + Pi [cytosol] + 1-Nonadecanoylglycerophosphocholine, Sn1-Lpc (19:0) [extracellular] | several | - | ABCA1 | -
PCHOLN19_HSABCtNo4: Transport of 1-NoNADecanoylglycerophosphocholine, Sn1-Lpc (19:0) (No4) | 2.1786e-06 prot_O60312 [extracellular] + pmet_PCHOLN19_HSABCt [cytosol] => ADP [cytosol] + H+ [cytosol] + Pi [cytosol] + 1-Nonadecanoylglycerophosphocholine, Sn1-Lpc (19:0) [extracellular] | several | - | ATP10A | -
PCHOLN201_HSt1e: Transport of 1-Eicosenoylglycerophosphocholine (Delta 11) , Sn1-Lpc (20:1), Vescicular | 1-Eicosenoylglycerophosphocholine (Delta 11) ,Sn1-Lpc (20:1) [extracellular] => 1-Eicosenoylglycerophosphocholine (Delta 11) ,Sn1-Lpc (20:1) [cytosol] | several | 3.6.3.44, 3.6.3.1 | - | -
arm_PCHOLN201_HSABCt: Transport of 1-Eicosenoylglycerophosphocholine (Delta 11) , Sn1-Lpc (20:1) (arm) | ATP + H2O + 1-Eicosenoylglycerophosphocholine (Delta 11) ,Sn1-Lpc (20:1) => pmet_PCHOLN201_HSABCt | cytosol | - | ATP8B1 or ATP8B2 or ABCA1 or ATP10A | -
PCHOLN201_HSABCtNo1: Transport of 1-Eicosenoylglycerophosphocholine (Delta 11) , Sn1-Lpc (20:1) (No1) | 2.1786e-06 prot_O43520 [extracellular] + pmet_PCHOLN201_HSABCt [cytosol] => ADP [cytosol] + H+ [cytosol] + Pi [cytosol] + 1-Eicosenoylglycerophosphocholine (Delta 11) ,Sn1-Lpc (20:1) [extracellular] | several | - | ATP8B1 | -
PCHOLN201_HSABCtNo2: Transport of 1-Eicosenoylglycerophosphocholine (Delta 11) , Sn1-Lpc (20:1) (No2) | 2.1786e-06 prot_P98198 [extracellular] + pmet_PCHOLN201_HSABCt [cytosol] => ADP [cytosol] + H+ [cytosol] + Pi [cytosol] + 1-Eicosenoylglycerophosphocholine (Delta 11) ,Sn1-Lpc (20:1) [extracellular] | several | - | ATP8B2 | -
PCHOLN201_HSABCtNo3: Transport of 1-Eicosenoylglycerophosphocholine (Delta 11) , Sn1-Lpc (20:1) (No3) | 2.1786e-06 prot_O95477 [extracellular] + pmet_PCHOLN201_HSABCt [cytosol] => ADP [cytosol] + H+ [cytosol] + Pi [cytosol] + 1-Eicosenoylglycerophosphocholine (Delta 11) ,Sn1-Lpc (20:1) [extracellular] | several | - | ABCA1 | -
PCHOLN201_HSABCtNo4: Transport of 1-Eicosenoylglycerophosphocholine (Delta 11) , Sn1-Lpc (20:1) (No4) | 2.1786e-06 prot_O60312 [extracellular] + pmet_PCHOLN201_HSABCt [cytosol] => ADP [cytosol] + H+ [cytosol] + Pi [cytosol] + 1-Eicosenoylglycerophosphocholine (Delta 11) ,Sn1-Lpc (20:1) [extracellular] | several | - | ATP10A | -
PCHOLN203_HSt1e: Transport of 1-Dihomo-Linolenoylglycerophosphocholine (20:3, Delta 8, 11, 14), Lysopc A C20:3, Vescicular | 1-Dihomo-Linolenoylglycerophosphocholine (20:3, Delta 8, 11, 14), Lysopc A C20:3 [extracellular] => 1-Dihomo-Linolenoylglycerophosphocholine (20:3, Delta 8, 11, 14), Lysopc A C20:3 [cytosol] | several | 3.6.3.44, 3.6.3.1 | - | -
arm_PCHOLN203_HSABCt: Transport of 1-Dihomo-Linolenoylglycerophosphocholine (20:3, Delta 8, 11, 14), Lysopc A C20:3 (arm) | ATP + H2O + 1-Dihomo-Linolenoylglycerophosphocholine (20:3, Delta 8, 11, 14), Lysopc A C20:3 => pmet_PCHOLN203_HSABCt | cytosol | - | ATP8B1 or ATP8B2 or ABCA1 or ATP10A | -
PCHOLN203_HSABCtNo1: Transport of 1-Dihomo-Linolenoylglycerophosphocholine (20:3, Delta 8, 11, 14), Lysopc A C20:3 (No1) | 2.1786e-06 prot_O43520 [extracellular] + pmet_PCHOLN203_HSABCt [cytosol] => ADP [cytosol] + H+ [cytosol] + Pi [cytosol] + 1-Dihomo-Linolenoylglycerophosphocholine (20:3, Delta 8, 11, 14), Lysopc A C20:3 [extracellular] | several | - | ATP8B1 | -
PCHOLN203_HSABCtNo2: Transport of 1-Dihomo-Linolenoylglycerophosphocholine (20:3, Delta 8, 11, 14), Lysopc A C20:3 (No2) | 2.1786e-06 prot_P98198 [extracellular] + pmet_PCHOLN203_HSABCt [cytosol] => ADP [cytosol] + H+ [cytosol] + Pi [cytosol] + 1-Dihomo-Linolenoylglycerophosphocholine (20:3, Delta 8, 11, 14), Lysopc A C20:3 [extracellular] | several | - | ATP8B2 | -
PCHOLN203_HSABCtNo3: Transport of 1-Dihomo-Linolenoylglycerophosphocholine (20:3, Delta 8, 11, 14), Lysopc A C20:3 (No3) | 2.1786e-06 prot_O95477 [extracellular] + pmet_PCHOLN203_HSABCt [cytosol] => ADP [cytosol] + H+ [cytosol] + Pi [cytosol] + 1-Dihomo-Linolenoylglycerophosphocholine (20:3, Delta 8, 11, 14), Lysopc A C20:3 [extracellular] | several | - | ABCA1 | -
PCHOLN203_HSABCtNo4: Transport of 1-Dihomo-Linolenoylglycerophosphocholine (20:3, Delta 8, 11, 14), Lysopc A C20:3 (No4) | 2.1786e-06 prot_O60312 [extracellular] + pmet_PCHOLN203_HSABCt [cytosol] => ADP [cytosol] + H+ [cytosol] + Pi [cytosol] + 1-Dihomo-Linolenoylglycerophosphocholine (20:3, Delta 8, 11, 14), Lysopc A C20:3 [extracellular] | several | - | ATP10A | -
PCHOLN204_HSt1e: Transport of 1-Eicosatetraenoylglycerophosphocholine (Delta 8, 11, 14, 17), Sn1-Lpc (20:4), Vescicular | 1-Eicosatetraenoylglycerophosphocholine (Delta 8, 11, 14, 17), Sn1-Lpc (20:4) [extracellular] => 1-Eicosatetraenoylglycerophosphocholine (Delta 8, 11, 14, 17), Sn1-Lpc (20:4) [cytosol] | several | 3.6.3.44, 3.6.3.1 | - | -
arm_PCHOLN204_HSABCt: Transport of 1-Eicosatetraenoylglycerophosphocholine (Delta 8, 11, 14, 17), Sn1-Lpc (20:4) (arm) | ATP + H2O + 1-Eicosatetraenoylglycerophosphocholine (Delta 8, 11, 14, 17), Sn1-Lpc (20:4) => pmet_PCHOLN204_HSABCt | cytosol | - | ATP8B1 or ATP8B2 or ABCA1 or ATP10A | -
PCHOLN204_HSABCtNo1: Transport of 1-Eicosatetraenoylglycerophosphocholine (Delta 8, 11, 14, 17), Sn1-Lpc (20:4) (No1) | 2.1786e-06 prot_O43520 [extracellular] + pmet_PCHOLN204_HSABCt [cytosol] => ADP [cytosol] + H+ [cytosol] + Pi [cytosol] + 1-Eicosatetraenoylglycerophosphocholine (Delta 8, 11, 14, 17), Sn1-Lpc (20:4) [extracellular] | several | - | ATP8B1 | -
PCHOLN204_HSABCtNo2: Transport of 1-Eicosatetraenoylglycerophosphocholine (Delta 8, 11, 14, 17), Sn1-Lpc (20:4) (No2) | 2.1786e-06 prot_P98198 [extracellular] + pmet_PCHOLN204_HSABCt [cytosol] => ADP [cytosol] + H+ [cytosol] + Pi [cytosol] + 1-Eicosatetraenoylglycerophosphocholine (Delta 8, 11, 14, 17), Sn1-Lpc (20:4) [extracellular] | several | - | ATP8B2 | -
PCHOLN204_HSABCtNo3: Transport of 1-Eicosatetraenoylglycerophosphocholine (Delta 8, 11, 14, 17), Sn1-Lpc (20:4) (No3) | 2.1786e-06 prot_O95477 [extracellular] + pmet_PCHOLN204_HSABCt [cytosol] => ADP [cytosol] + H+ [cytosol] + Pi [cytosol] + 1-Eicosatetraenoylglycerophosphocholine (Delta 8, 11, 14, 17), Sn1-Lpc (20:4) [extracellular] | several | - | ABCA1 | -
PCHOLN204_HSABCtNo4: Transport of 1-Eicosatetraenoylglycerophosphocholine (Delta 8, 11, 14, 17), Sn1-Lpc (20:4) (No4) | 2.1786e-06 prot_O60312 [extracellular] + pmet_PCHOLN204_HSABCt [cytosol] => ADP [cytosol] + H+ [cytosol] + Pi [cytosol] + 1-Eicosatetraenoylglycerophosphocholine (Delta 8, 11, 14, 17), Sn1-Lpc (20:4) [extracellular] | several | - | ATP10A | -
PCHOLN205_HSt1e: Transport of 1-Eicosapentenoylglycerophosphocholine (Delta 5, 8, 11, 14, 17), Sn1-Lpc (20:5), Vescicular | 1-Eicosapentenoylglycerophosphocholine (Delta 5, 8, 11, 14, 17), Sn1-Lpc (20:5) [extracellular] => 1-Eicosapentenoylglycerophosphocholine (Delta 5, 8, 11, 14, 17), Sn1-Lpc (20:5) [cytosol] | several | 3.6.3.44, 3.6.3.1 | - | -
arm_PCHOLN205_HSABCt: Transport of 1-Eicosapentenoylglycerophosphocholine (Delta 5, 8, 11, 14, 17), Sn1-Lpc (20:5) (arm) | ATP + H2O + 1-Eicosapentenoylglycerophosphocholine (Delta 5, 8, 11, 14, 17), Sn1-Lpc (20:5) => pmet_PCHOLN205_HSABCt | cytosol | - | ATP8B1 or ATP8B2 or ABCA1 or ATP10A | -
PCHOLN205_HSABCtNo1: Transport of 1-Eicosapentenoylglycerophosphocholine (Delta 5, 8, 11, 14, 17), Sn1-Lpc (20:5) (No1) | 2.1786e-06 prot_O43520 [extracellular] + pmet_PCHOLN205_HSABCt [cytosol] => ADP [cytosol] + H+ [cytosol] + Pi [cytosol] + 1-Eicosapentenoylglycerophosphocholine (Delta 5, 8, 11, 14, 17), Sn1-Lpc (20:5) [extracellular] | several | - | ATP8B1 | -
PCHOLN205_HSABCtNo2: Transport of 1-Eicosapentenoylglycerophosphocholine (Delta 5, 8, 11, 14, 17), Sn1-Lpc (20:5) (No2) | 2.1786e-06 prot_P98198 [extracellular] + pmet_PCHOLN205_HSABCt [cytosol] => ADP [cytosol] + H+ [cytosol] + Pi [cytosol] + 1-Eicosapentenoylglycerophosphocholine (Delta 5, 8, 11, 14, 17), Sn1-Lpc (20:5) [extracellular] | several | - | ATP8B2 | -